Fatty acid metabolism - Trematomus bernacchii (emerald rockcod)
KEGG pathway tben01212
Organism: Trematomus bernacchii (emerald rockcod) (Eukaryotes > Animals > Fishes > other Teleostei)
The steps and any description are KEGG's general ones. This genome's genes are matched to them by orthology.
Class: Pathway map

[Fatty acid biosynthesis, elongation (module M00083, complete in this genome)]
1. Acetyl-[acyl-carrier protein] + Malonyl-[acyl-carrier protein] => Acetoacetyl-[acp]. Acetyl-[acyl-carrier protein] + Malonyl-[acyl-carrier protein] <=> Acetoacetyl-[acp] + CO2 + Acyl-carrier protein (R04355, EC 2.3.1.179, 2.3.1.85). Catalysed by fatty acid synthase, animal type: fasn (117482581); 3-oxoacyl-[acyl-carrier-protein] synthase II: oxsm (117482847).
2. Acetoacetyl-[acp] => (3R)-3-Hydroxybutanoyl-[acyl-carrier protein]. (3R)-3-Hydroxybutanoyl-[acyl-carrier protein] + NADP+ <=> Acetoacetyl-[acp] + NADPH + H+ (R04533, EC 2.3.1.85). Catalysed by fatty acid synthase, animal type: fasn.
3. (3R)-3-Hydroxybutanoyl-[acyl-carrier protein] => But-2-enoyl-[acyl-carrier protein]. (3R)-3-Hydroxybutanoyl-[acyl-carrier protein] <=> But-2-enoyl-[acyl-carrier protein] + H2O (R04428, EC 2.3.1.85, 4.2.1.-). Catalysed by fatty acid synthase, animal type: fasn; 3-hydroxyacyl-thioester dehydratase, animal type: rpp14 (117497889).
4. But-2-enoyl-[acyl-carrier protein] => Butyryl-[acp]. Butyryl-[acp] + NADP+ <=> But-2-enoyl-[acyl-carrier protein] + NADPH + H+ (R04430, EC 2.3.1.85, 1.3.1.-). Catalysed by fatty acid synthase, animal type: fasn; mitochondrial enoyl-[acyl-carrier protein] reductase / trans-2-enoyl-CoA reductase: 117468474, mecr (117468475).
5. Butyryl-[acp] + Malonyl-[acyl-carrier protein] => 3-Oxohexanoyl-[acp]. Butyryl-[acp] + Malonyl-[acyl-carrier protein] <=> 3-Oxohexanoyl-[acp] + CO2 + Acyl-carrier protein (R04952, EC 2.3.1.179, 2.3.1.85). Catalysed by fatty acid synthase, animal type: fasn; 3-oxoacyl-[acyl-carrier-protein] synthase II: oxsm.
6. 3-Oxohexanoyl-[acp] => (3R)-3-Hydroxyhexanoyl-[acyl-carrier protein]. (3R)-3-Hydroxyhexanoyl-[acyl-carrier protein] + NADP+ <=> 3-Oxohexanoyl-[acp] + NADPH + H+ (R04953, EC 2.3.1.85). Catalysed by fatty acid synthase, animal type: fasn.
7. (3R)-3-Hydroxyhexanoyl-[acyl-carrier protein] => trans-Hex-2-enoyl-[acp]. (3R)-3-Hydroxyhexanoyl-[acyl-carrier protein] <=> trans-Hex-2-enoyl-[acp] + H2O (R04954, EC 2.3.1.85, 4.2.1.-). Catalysed by fatty acid synthase, animal type: fasn; 3-hydroxyacyl-thioester dehydratase, animal type: rpp14.
8. trans-Hex-2-enoyl-[acp] => Hexanoyl-[acp]. Hexanoyl-[acp] + NADP+ <=> trans-Hex-2-enoyl-[acp] + NADPH + H+ (R04956, EC 2.3.1.85, 1.3.1.-). Catalysed by fatty acid synthase, animal type: fasn; mitochondrial enoyl-[acyl-carrier protein] reductase / trans-2-enoyl-CoA reductase: 117468474, mecr.
9. Hexanoyl-[acp] + Malonyl-[acyl-carrier protein] => 3-Oxooctanoyl-[acp]. Hexanoyl-[acp] + Malonyl-[acyl-carrier protein] <=> 3-Oxooctanoyl-[acp] + CO2 + Acyl-carrier protein (R04957, EC 2.3.1.179, 2.3.1.85). Catalysed by fatty acid synthase, animal type: fasn; 3-oxoacyl-[acyl-carrier-protein] synthase II: oxsm.
10. 3-Oxooctanoyl-[acp] => (3R)-3-Hydroxyoctanoyl-[acyl-carrier protein]. (3R)-3-Hydroxyoctanoyl-[acyl-carrier protein] + NADP+ <=> 3-Oxooctanoyl-[acp] + NADPH + H+ (R04536, EC 2.3.1.85). Catalysed by fatty acid synthase, animal type: fasn.
11. (3R)-3-Hydroxyoctanoyl-[acyl-carrier protein] => trans-Oct-2-enoyl-[acp]. (3R)-3-Hydroxyoctanoyl-[acyl-carrier protein] <=> trans-Oct-2-enoyl-[acp] + H2O (R04537, EC 2.3.1.85, 4.2.1.-). Catalysed by fatty acid synthase, animal type: fasn; 3-hydroxyacyl-thioester dehydratase, animal type: rpp14.
12. trans-Oct-2-enoyl-[acp] => Octanoyl-[acp]. Octanoyl-[acp] + NADP+ <=> trans-Oct-2-enoyl-[acp] + NADPH + H+ (R04959, EC 2.3.1.85, 1.3.1.-). Catalysed by fatty acid synthase, animal type: fasn; mitochondrial enoyl-[acyl-carrier protein] reductase / trans-2-enoyl-CoA reductase: 117468474, mecr.
13. Octanoyl-[acp] + Malonyl-[acyl-carrier protein] => 3-Oxodecanoyl-[acp]. Octanoyl-[acp] + Malonyl-[acyl-carrier protein] <=> 3-Oxodecanoyl-[acp] + CO2 + Acyl-carrier protein (R04960, EC 2.3.1.179, 2.3.1.85). Catalysed by fatty acid synthase, animal type: fasn; 3-oxoacyl-[acyl-carrier-protein] synthase II: oxsm.
14. 3-Oxodecanoyl-[acp] => (3R)-3-Hydroxydecanoyl-[acyl-carrier protein]. (3R)-3-Hydroxydecanoyl-[acyl-carrier protein] + NADP+ <=> 3-Oxodecanoyl-[acp] + NADPH (R04534, EC 2.3.1.85). Catalysed by fatty acid synthase, animal type: fasn.
15. (3R)-3-Hydroxydecanoyl-[acyl-carrier protein] => trans-Dec-2-enoyl-[acp]. (3R)-3-Hydroxydecanoyl-[acyl-carrier protein] <=> trans-Dec-2-enoyl-[acp] + H2O (R04535, EC 2.3.1.85, 4.2.1.-). Catalysed by fatty acid synthase, animal type: fasn; 3-hydroxyacyl-thioester dehydratase, animal type: rpp14.
16. trans-Dec-2-enoyl-[acp] => Decanoyl-[acp]. Decanoyl-[acp] + NADP+ <=> trans-Dec-2-enoyl-[acp] + NADPH + H+ (R04962, EC 2.3.1.85, 1.3.1.-). Catalysed by fatty acid synthase, animal type: fasn; mitochondrial enoyl-[acyl-carrier protein] reductase / trans-2-enoyl-CoA reductase: 117468474, mecr.
17. Decanoyl-[acp] + Malonyl-[acyl-carrier protein] => 3-Oxododecanoyl-[acp]. Decanoyl-[acp] + Malonyl-[acyl-carrier protein] <=> 3-Oxododecanoyl-[acp] + CO2 + Acyl-carrier protein (R04963, EC 2.3.1.179, 2.3.1.85). Catalysed by fatty acid synthase, animal type: fasn; 3-oxoacyl-[acyl-carrier-protein] synthase II: oxsm.
18. 3-Oxododecanoyl-[acp] => (3R)-3-Hydroxydodecanoyl-[acyl-carrier protein]. (3R)-3-Hydroxydodecanoyl-[acyl-carrier protein] + NADP+ <=> 3-Oxododecanoyl-[acp] + NADPH + H+ (R04964, EC 2.3.1.85). Catalysed by fatty acid synthase, animal type: fasn.
19. (3R)-3-Hydroxydodecanoyl-[acyl-carrier protein] => trans-Dodec-2-enoyl-[acp]. (3R)-3-Hydroxydodecanoyl-[acyl-carrier protein] <=> trans-Dodec-2-enoyl-[acp] + H2O (R04965, EC 2.3.1.85, 4.2.1.-). Catalysed by fatty acid synthase, animal type: fasn; 3-hydroxyacyl-thioester dehydratase, animal type: rpp14.
20. trans-Dodec-2-enoyl-[acp] => Dodecanoyl-[acyl-carrier protein]. Dodecanoyl-[acyl-carrier protein] + NADP+ <=> trans-Dodec-2-enoyl-[acp] + NADPH + H+ (R04725, EC 2.3.1.85, 1.3.1.-). Catalysed by fatty acid synthase, animal type: fasn; mitochondrial enoyl-[acyl-carrier protein] reductase / trans-2-enoyl-CoA reductase: 117468474, mecr.
21. Dodecanoyl-[acyl-carrier protein] + Malonyl-[acyl-carrier protein] => 3-Oxotetradecanoyl-[acp]. Dodecanoyl-[acyl-carrier protein] + Malonyl-[acyl-carrier protein] <=> 3-Oxotetradecanoyl-[acp] + CO2 + Acyl-carrier protein (R04726, EC 2.3.1.179, 2.3.1.85). Catalysed by fatty acid synthase, animal type: fasn; 3-oxoacyl-[acyl-carrier-protein] synthase II: oxsm.
22. 3-Oxotetradecanoyl-[acp] => (3R)-3-Hydroxytetradecanoyl-[acyl-carrier protein]. (3R)-3-Hydroxytetradecanoyl-[acyl-carrier protein] + NADP+ <=> 3-Oxotetradecanoyl-[acp] + NADPH + H+ (R04566, EC 2.3.1.85). Catalysed by fatty acid synthase, animal type: fasn.
23. (3R)-3-Hydroxytetradecanoyl-[acyl-carrier protein] => trans-Tetradec-2-enoyl-[acp]. (3R)-3-Hydroxytetradecanoyl-[acyl-carrier protein] <=> trans-Tetradec-2-enoyl-[acp] + H2O (R04568, EC 2.3.1.85, 4.2.1.-). Catalysed by fatty acid synthase, animal type: fasn; 3-hydroxyacyl-thioester dehydratase, animal type: rpp14.
24. trans-Tetradec-2-enoyl-[acp] => Tetradecanoyl-[acp]. Tetradecanoyl-[acp] + NADP+ <=> trans-Tetradec-2-enoyl-[acp] + NADPH + H+ (R04967, EC 2.3.1.85, 1.3.1.-). Catalysed by fatty acid synthase, animal type: fasn; mitochondrial enoyl-[acyl-carrier protein] reductase / trans-2-enoyl-CoA reductase: 117468474, mecr.
25. Tetradecanoyl-[acp] + Malonyl-[acyl-carrier protein] => 3-Oxohexadecanoyl-[acp]. Tetradecanoyl-[acp] + Malonyl-[acyl-carrier protein] <=> 3-Oxohexadecanoyl-[acp] + CO2 + Acyl-carrier protein (R04968, EC 2.3.1.179, 2.3.1.85). Catalysed by fatty acid synthase, animal type: fasn; 3-oxoacyl-[acyl-carrier-protein] synthase II: oxsm.
26. 3-Oxohexadecanoyl-[acp] => (3R)-3-Hydroxypalmitoyl-[acyl-carrier protein]. (3R)-3-Hydroxypalmitoyl-[acyl-carrier protein] + NADP+ <=> 3-Oxohexadecanoyl-[acp] + NADPH + H+ (R04543, EC 2.3.1.85). Catalysed by fatty acid synthase, animal type: fasn.
27. (3R)-3-Hydroxypalmitoyl-[acyl-carrier protein] => trans-Hexadec-2-enoyl-[acp]. (3R)-3-Hydroxypalmitoyl-[acyl-carrier protein] <=> trans-Hexadec-2-enoyl-[acp] + H2O (R04544, EC 2.3.1.85, 4.2.1.-). Catalysed by fatty acid synthase, animal type: fasn; 3-hydroxyacyl-thioester dehydratase, animal type: rpp14.
28. trans-Hexadec-2-enoyl-[acp] => Hexadecanoyl-[acp]. Hexadecanoyl-[acp] + NADP+ <=> trans-Hexadec-2-enoyl-[acp] + NADPH + H+ (R04970, EC 2.3.1.85, 1.3.1.-). Catalysed by fatty acid synthase, animal type: fasn; mitochondrial enoyl-[acyl-carrier protein] reductase / trans-2-enoyl-CoA reductase: 117468474, mecr.

[beta-Oxidation (module M00087, complete in this genome)]
1. Palmitoyl-CoA => trans-Hexadec-2-enoyl-CoA. Palmitoyl-CoA + FAD <=> trans-Hexadec-2-enoyl-CoA + FADH2 (R01279, EC 1.3.3.6, 1.3.8.7, 1.3.8.8, 1.3.8.9). Catalysed by acyl-CoA oxidase: acox1 (117481600), acox3 (117497603); acyl-CoA dehydrogenase: acadm (117500184); long-chain-acyl-CoA dehydrogenase: acadl (117498913); very long chain acyl-CoA dehydrogenase: acadvl (117488099).
2. trans-Hexadec-2-enoyl-CoA <=> (S)-3-Hydroxyhexadecanoyl-CoA. (S)-3-Hydroxyhexadecanoyl-CoA <=> trans-Hexadec-2-enoyl-CoA + H2O (R04738, EC 4.2.1.17). Catalysed by enoyl-CoA hydratase: echs1 (117499490); enoyl-CoA hydratase / 3-hydroxyacyl-CoA dehydrogenase / 3,2-trans-enoyl-CoA isomerase: ehhadh (117485854); enoyl-CoA hydratase / long-chain 3-hydroxyacyl-CoA dehydrogenase: hadhab (117493891).
3. (S)-3-Hydroxyhexadecanoyl-CoA <=> 3-Oxopalmitoyl-CoA. (S)-3-Hydroxyhexadecanoyl-CoA + NAD+ <=> 3-Oxopalmitoyl-CoA + NADH + H+ (R04737, EC 1.1.1.211, 1.1.1.35). Catalysed by 3-hydroxyacyl-CoA dehydrogenase: hadh (117481691); enoyl-CoA hydratase / 3-hydroxyacyl-CoA dehydrogenase / 3,2-trans-enoyl-CoA isomerase: ehhadh; enoyl-CoA hydratase / long-chain 3-hydroxyacyl-CoA dehydrogenase: hadhab.
4. 3-Oxopalmitoyl-CoA <=> Tetradecanoyl-CoA + Acetyl-CoA. Tetradecanoyl-CoA + Acetyl-CoA <=> CoA + 3-Oxopalmitoyl-CoA (R03991, EC 2.3.1.16). Catalysed by acetyl-CoA acyltransferase 2: acaa2 (117473064); acetyl-CoA acyltransferase: hadhb (117487033); acetyl-CoA acyltransferase 1: acaa1 (117481782).
5. Tetradecanoyl-CoA => trans-Tetradec-2-enoyl-CoA. Tetradecanoyl-CoA + FAD <=> trans-Tetradec-2-enoyl-CoA + FADH2 (R03990, EC 1.3.3.6, 1.3.8.7, 1.3.8.8, 1.3.8.9). Catalysed by acyl-CoA oxidase: acox1, acox3; acyl-CoA dehydrogenase: acadm; long-chain-acyl-CoA dehydrogenase: acadl; very long chain acyl-CoA dehydrogenase: acadvl.
6. trans-Tetradec-2-enoyl-CoA <=> (S)-3-Hydroxytetradecanoyl-CoA. (S)-3-Hydroxytetradecanoyl-CoA <=> trans-Tetradec-2-enoyl-CoA + H2O (R04740, EC 4.2.1.17). Catalysed by enoyl-CoA hydratase: echs1; enoyl-CoA hydratase / 3-hydroxyacyl-CoA dehydrogenase / 3,2-trans-enoyl-CoA isomerase: ehhadh; enoyl-CoA hydratase / long-chain 3-hydroxyacyl-CoA dehydrogenase: hadhab.
7. (S)-3-Hydroxytetradecanoyl-CoA <=> 3-Oxotetradecanoyl-CoA. (S)-3-Hydroxytetradecanoyl-CoA + NAD+ <=> 3-Oxotetradecanoyl-CoA + NADH (R04739, EC 1.1.1.211, 1.1.1.35). Catalysed by 3-hydroxyacyl-CoA dehydrogenase: hadh; enoyl-CoA hydratase / 3-hydroxyacyl-CoA dehydrogenase / 3,2-trans-enoyl-CoA isomerase: ehhadh; enoyl-CoA hydratase / long-chain 3-hydroxyacyl-CoA dehydrogenase: hadhab.
8. 3-Oxotetradecanoyl-CoA <=> Lauroyl-CoA + Acetyl-CoA. Lauroyl-CoA + Acetyl-CoA <=> CoA + 3-Oxotetradecanoyl-CoA (R03858, EC 2.3.1.16). Catalysed by acetyl-CoA acyltransferase 2: acaa2; acetyl-CoA acyltransferase: hadhb; acetyl-CoA acyltransferase 1: acaa1.
9. Lauroyl-CoA => 2-trans-Dodecenoyl-CoA. Lauroyl-CoA + FAD <=> 2-trans-Dodecenoyl-CoA + FADH2 (R03857, EC 1.3.3.6, 1.3.8.7, 1.3.8.8). Catalysed by acyl-CoA oxidase: acox1, acox3; acyl-CoA dehydrogenase: acadm; long-chain-acyl-CoA dehydrogenase: acadl.
10. 2-trans-Dodecenoyl-CoA <=> (S)-3-Hydroxydodecanoyl-CoA. (S)-3-Hydroxydodecanoyl-CoA <=> 2-trans-Dodecenoyl-CoA + H2O (R04170, EC 4.2.1.17). Catalysed by enoyl-CoA hydratase: echs1; enoyl-CoA hydratase / 3-hydroxyacyl-CoA dehydrogenase / 3,2-trans-enoyl-CoA isomerase: ehhadh; enoyl-CoA hydratase / long-chain 3-hydroxyacyl-CoA dehydrogenase: hadhab.
11. (S)-3-Hydroxydodecanoyl-CoA <=> 3-Oxododecanoyl-CoA. (S)-3-Hydroxydodecanoyl-CoA + NAD+ <=> 3-Oxododecanoyl-CoA + NADH + H+ (R04741, EC 1.1.1.211, 1.1.1.35). Catalysed by 3-hydroxyacyl-CoA dehydrogenase: hadh; enoyl-CoA hydratase / 3-hydroxyacyl-CoA dehydrogenase / 3,2-trans-enoyl-CoA isomerase: ehhadh; enoyl-CoA hydratase / long-chain 3-hydroxyacyl-CoA dehydrogenase: hadhab.
12. 3-Oxododecanoyl-CoA <=> Decanoyl-CoA + Acetyl-CoA. Decanoyl-CoA + Acetyl-CoA <=> CoA + 3-Oxododecanoyl-CoA (R04742, EC 2.3.1.16). Catalysed by acetyl-CoA acyltransferase 2: acaa2; acetyl-CoA acyltransferase: hadhb; acetyl-CoA acyltransferase 1: acaa1.
13. Decanoyl-CoA => trans-Dec-2-enoyl-CoA. Decanoyl-CoA + FAD <=> trans-Dec-2-enoyl-CoA + FADH2 (R04754, EC 1.3.3.6, 1.3.8.7, 1.3.8.8). Catalysed by acyl-CoA oxidase: acox1, acox3; acyl-CoA dehydrogenase: acadm; long-chain-acyl-CoA dehydrogenase: acadl.
14. trans-Dec-2-enoyl-CoA <=> (S)-Hydroxydecanoyl-CoA. (S)-Hydroxydecanoyl-CoA <=> trans-Dec-2-enoyl-CoA + H2O (R04744, EC 4.2.1.17). Catalysed by enoyl-CoA hydratase: echs1; enoyl-CoA hydratase / 3-hydroxyacyl-CoA dehydrogenase / 3,2-trans-enoyl-CoA isomerase: ehhadh; enoyl-CoA hydratase / long-chain 3-hydroxyacyl-CoA dehydrogenase: hadhab.
15. (S)-Hydroxydecanoyl-CoA <=> 3-Oxodecanoyl-CoA. (S)-Hydroxydecanoyl-CoA + NAD+ <=> 3-Oxodecanoyl-CoA + NADH + H+ (R04743, EC 1.1.1.211, 1.1.1.35). Catalysed by 3-hydroxyacyl-CoA dehydrogenase: hadh; enoyl-CoA hydratase / 3-hydroxyacyl-CoA dehydrogenase / 3,2-trans-enoyl-CoA isomerase: ehhadh; enoyl-CoA hydratase / long-chain 3-hydroxyacyl-CoA dehydrogenase: hadhab.
16. 3-Oxodecanoyl-CoA <=> Octanoyl-CoA + Acetyl-CoA. Octanoyl-CoA + Acetyl-CoA <=> CoA + 3-Oxodecanoyl-CoA (R03778, EC 2.3.1.16). Catalysed by acetyl-CoA acyltransferase 2: acaa2; acetyl-CoA acyltransferase: hadhb; acetyl-CoA acyltransferase 1: acaa1.
17. Octanoyl-CoA => trans-Oct-2-enoyl-CoA. Octanoyl-CoA + FAD <=> trans-Oct-2-enoyl-CoA + FADH2 (R03777, EC 1.3.3.6, 1.3.8.7, 1.3.8.8). Catalysed by acyl-CoA oxidase: acox1, acox3; acyl-CoA dehydrogenase: acadm; long-chain-acyl-CoA dehydrogenase: acadl.
18. trans-Oct-2-enoyl-CoA <=> (S)-3-Hydroxyoctanoyl-CoA. (S)-3-Hydroxyoctanoyl-CoA <=> trans-Oct-2-enoyl-CoA + H2O (R04746, EC 4.2.1.17). Catalysed by enoyl-CoA hydratase: echs1; enoyl-CoA hydratase / 3-hydroxyacyl-CoA dehydrogenase / 3,2-trans-enoyl-CoA isomerase: ehhadh; enoyl-CoA hydratase / long-chain 3-hydroxyacyl-CoA dehydrogenase: hadhab.
19. (S)-3-Hydroxyoctanoyl-CoA <=> 3-Oxooctanoyl-CoA. (S)-3-Hydroxyoctanoyl-CoA + NAD+ <=> 3-Oxooctanoyl-CoA + NADH + H+ (R04745, EC 1.1.1.211, 1.1.1.35). Catalysed by 3-hydroxyacyl-CoA dehydrogenase: hadh; enoyl-CoA hydratase / 3-hydroxyacyl-CoA dehydrogenase / 3,2-trans-enoyl-CoA isomerase: ehhadh; enoyl-CoA hydratase / long-chain 3-hydroxyacyl-CoA dehydrogenase: hadhab.
20. 3-Oxooctanoyl-CoA <=> Hexanoyl-CoA + Acetyl-CoA. Hexanoyl-CoA + Acetyl-CoA <=> CoA + 3-Oxooctanoyl-CoA (R04747, EC 2.3.1.16). Catalysed by acetyl-CoA acyltransferase 2: acaa2; acetyl-CoA acyltransferase: hadhb; acetyl-CoA acyltransferase 1: acaa1.
21. Hexanoyl-CoA => trans-Hex-2-enoyl-CoA. Hexanoyl-CoA + FAD <=> trans-Hex-2-enoyl-CoA + FADH2 (R04751, EC 1.3.3.6, 1.3.8.1, 1.3.8.5, 1.3.8.7, 1.3.8.8). Catalysed by acyl-CoA oxidase: acox1, acox3; butyryl-CoA dehydrogenase: acads (117497083); acyl-CoA dehydrogenase: acadm; long-chain-acyl-CoA dehydrogenase: acadl; short-chain 2-methylacyl-CoA dehydrogenase: acadsb (117473633).
22. trans-Hex-2-enoyl-CoA <=> (S)-Hydroxyhexanoyl-CoA. (S)-Hydroxyhexanoyl-CoA <=> trans-Hex-2-enoyl-CoA + H2O (R04749, EC 4.2.1.17). Catalysed by enoyl-CoA hydratase: echs1; enoyl-CoA hydratase / 3-hydroxyacyl-CoA dehydrogenase / 3,2-trans-enoyl-CoA isomerase: ehhadh; enoyl-CoA hydratase / long-chain 3-hydroxyacyl-CoA dehydrogenase: hadhab.
23. (S)-Hydroxyhexanoyl-CoA <=> 3-Oxohexanoyl-CoA. (S)-Hydroxyhexanoyl-CoA + NAD+ <=> 3-Oxohexanoyl-CoA + NADH + H+ (R04748, EC 1.1.1.211, 1.1.1.35). Catalysed by 3-hydroxyacyl-CoA dehydrogenase: hadh; enoyl-CoA hydratase / 3-hydroxyacyl-CoA dehydrogenase / 3,2-trans-enoyl-CoA isomerase: ehhadh; enoyl-CoA hydratase / long-chain 3-hydroxyacyl-CoA dehydrogenase: hadhab.
24. 3-Oxohexanoyl-CoA <=> Butanoyl-CoA + Acetyl-CoA. Acetyl-CoA + Butanoyl-CoA <=> CoA + 3-Oxohexanoyl-CoA (R01177, EC 2.3.1.16, 2.3.1.9). Catalysed by acetyl-CoA C-acetyltransferase: acat1 (117469644), acat2 (117492538); acetyl-CoA acyltransferase 2: acaa2; acetyl-CoA acyltransferase: hadhb; acetyl-CoA acyltransferase 1: acaa1.
25. Butanoyl-CoA <=> Crotonoyl-CoA. Butanoyl-CoA + FAD <=> FADH2 + Crotonoyl-CoA (R01175, EC 1.3.3.6, 1.3.8.1, 1.3.8.7). Catalysed by acyl-CoA oxidase: acox1, acox3; butyryl-CoA dehydrogenase: acads; acyl-CoA dehydrogenase: acadm; short-chain 2-methylacyl-CoA dehydrogenase: acadsb.
26. Crotonoyl-CoA <=> (S)-3-Hydroxybutanoyl-CoA. (S)-3-Hydroxybutanoyl-CoA <=> Crotonoyl-CoA + H2O (R03026, EC 4.2.1.17). Catalysed by enoyl-CoA hydratase: echs1; enoyl-CoA hydratase / 3-hydroxyacyl-CoA dehydrogenase / 3,2-trans-enoyl-CoA isomerase: ehhadh; enoyl-CoA hydratase / long-chain 3-hydroxyacyl-CoA dehydrogenase: hadhab.
27. (S)-3-Hydroxybutanoyl-CoA <=> Acetoacetyl-CoA. (S)-3-Hydroxybutanoyl-CoA + NAD+ <=> Acetoacetyl-CoA + NADH + H+ (R01975, EC 1.1.1.35). Catalysed by 3-hydroxyacyl-CoA dehydrogenase: hadh; enoyl-CoA hydratase / 3-hydroxyacyl-CoA dehydrogenase / 3,2-trans-enoyl-CoA isomerase: ehhadh.
28. Acetoacetyl-CoA <=> Acetyl-CoA. 2 Acetyl-CoA <=> CoA + Acetoacetyl-CoA (R00238, EC 2.3.1.16, 2.3.1.9). Catalysed by acetyl-CoA C-acetyltransferase: acat1, acat2; acetyl-CoA acyltransferase 2: acaa2; acetyl-CoA acyltransferase: hadhb; acetyl-CoA acyltransferase 1: acaa1.

[Fatty acid elongation in mitochondria (module M00085, complete in this genome)]
1. Acyl-CoA + Acetyl-CoA => 3-Oxoacyl-CoA. Acyl-CoA + Acetyl-CoA <=> CoA + 3-Oxoacyl-CoA (R00391, EC 2.3.1.16). Catalysed by acetyl-CoA acyltransferase 2: acaa2; acetyl-CoA acyltransferase: hadhb.
2. 3-Oxoacyl-CoA => (3S)-3-Hydroxyacyl-CoA. (3S)-3-Hydroxyacyl-CoA + NAD+ <=> 3-Oxoacyl-CoA + NADH + H+ (R01778, EC 1.1.1.211, 1.1.1.35). Catalysed by 3-hydroxyacyl-CoA dehydrogenase: hadh; enoyl-CoA hydratase / long-chain 3-hydroxyacyl-CoA dehydrogenase: hadhab.
3. (3S)-3-Hydroxyacyl-CoA => trans-2,3-Dehydroacyl-CoA. (3S)-3-Hydroxyacyl-CoA <=> trans-2,3-Dehydroacyl-CoA + H2O (R02685, EC 4.2.1.17). Catalysed by enoyl-CoA hydratase: echs1; enoyl-CoA hydratase / long-chain 3-hydroxyacyl-CoA dehydrogenase: hadhab.
4. trans-2,3-Dehydroacyl-CoA => Acyl-CoA. Acyl-CoA + NADP+ <=> trans-2,3-Dehydroacyl-CoA + NADPH + H+ (R07162, EC 1.3.1.38). Catalysed by mitochondrial enoyl-[acyl-carrier protein] reductase / trans-2-enoyl-CoA reductase: 117468474, mecr.
5. From the substrate of step 1: Butanoyl-CoA + Acetyl-CoA <=> 3-Oxohexanoyl-CoA. Reaction R01177 (acat1, acat2, acaa2, hadhb, acaa1), as in step 24 of module M00087.
6. 3-Oxohexanoyl-CoA <=> (S)-Hydroxyhexanoyl-CoA. Reaction R04748 (hadh, ehhadh, hadhab), as in step 23 of module M00087.
7. (S)-Hydroxyhexanoyl-CoA <=> trans-Hex-2-enoyl-CoA. Reaction R04749 (echs1, ehhadh, hadhab), as in step 22 of module M00087.
8. trans-Hex-2-enoyl-CoA => Hexanoyl-CoA. trans-Hex-2-enoyl-CoA + NADPH + H+ <=> Hexanoyl-CoA + NADP+ (R06985, EC 1.3.1.38). Catalysed by mitochondrial enoyl-[acyl-carrier protein] reductase / trans-2-enoyl-CoA reductase: 117468474, mecr.
9. Hexanoyl-CoA + Acetyl-CoA <=> 3-Oxooctanoyl-CoA. Reaction R04747 (acaa2, hadhb, acaa1), as in step 20 of module M00087.
10. 3-Oxooctanoyl-CoA <=> (S)-3-Hydroxyoctanoyl-CoA. Reaction R04745 (hadh, ehhadh, hadhab), as in step 19 of module M00087.
11. (S)-3-Hydroxyoctanoyl-CoA <=> trans-Oct-2-enoyl-CoA. Reaction R04746 (echs1, ehhadh, hadhab), as in step 18 of module M00087.
12. trans-Oct-2-enoyl-CoA => Octanoyl-CoA. Octanoyl-CoA + NADP+ <=> trans-Oct-2-enoyl-CoA + NADPH + H+ (R03776, EC 1.3.1.38). Catalysed by mitochondrial enoyl-[acyl-carrier protein] reductase / trans-2-enoyl-CoA reductase: 117468474, mecr.
13. Octanoyl-CoA + Acetyl-CoA <=> 3-Oxodecanoyl-CoA. Reaction R03778 (acaa2, hadhb, acaa1), as in step 16 of module M00087.
14. 3-Oxodecanoyl-CoA <=> (S)-Hydroxydecanoyl-CoA. Reaction R04743 (hadh, ehhadh, hadhab), as in step 15 of module M00087.
15. (S)-Hydroxydecanoyl-CoA <=> trans-Dec-2-enoyl-CoA. Reaction R04744 (echs1, ehhadh, hadhab), as in step 14 of module M00087.
16. trans-Dec-2-enoyl-CoA => Decanoyl-CoA. Decanoyl-CoA + NADP+ <=> trans-Dec-2-enoyl-CoA + NADPH + H+ (R04753, EC 1.3.1.38). Catalysed by mitochondrial enoyl-[acyl-carrier protein] reductase / trans-2-enoyl-CoA reductase: 117468474, mecr.
17. Decanoyl-CoA + Acetyl-CoA <=> 3-Oxododecanoyl-CoA. Reaction R04742 (acaa2, hadhb, acaa1), as in step 12 of module M00087.
18. 3-Oxododecanoyl-CoA <=> (S)-3-Hydroxydodecanoyl-CoA. Reaction R04741 (hadh, ehhadh, hadhab), as in step 11 of module M00087.
19. (S)-3-Hydroxydodecanoyl-CoA <=> 2-trans-Dodecenoyl-CoA. Reaction R04170 (echs1, ehhadh, hadhab), as in step 10 of module M00087.
20. 2-trans-Dodecenoyl-CoA => Lauroyl-CoA. Lauroyl-CoA + NADP+ <=> 2-trans-Dodecenoyl-CoA + NADPH + H+ (R03856, EC 1.3.1.38). Catalysed by mitochondrial enoyl-[acyl-carrier protein] reductase / trans-2-enoyl-CoA reductase: 117468474, mecr.
21. Lauroyl-CoA + Acetyl-CoA <=> 3-Oxotetradecanoyl-CoA. Reaction R03858 (acaa2, hadhb, acaa1), as in step 8 of module M00087.
22. 3-Oxotetradecanoyl-CoA <=> (S)-3-Hydroxytetradecanoyl-CoA. Reaction R04739 (hadh, ehhadh, hadhab), as in step 7 of module M00087.
23. (S)-3-Hydroxytetradecanoyl-CoA <=> trans-Tetradec-2-enoyl-CoA. Reaction R04740 (echs1, ehhadh, hadhab), as in step 6 of module M00087.
24. trans-Tetradec-2-enoyl-CoA => Tetradecanoyl-CoA. Tetradecanoyl-CoA + NADP+ <=> trans-Tetradec-2-enoyl-CoA + NADPH + H+ (R03989, EC 1.3.1.38). Catalysed by mitochondrial enoyl-[acyl-carrier protein] reductase / trans-2-enoyl-CoA reductase: 117468474, mecr.
25. Tetradecanoyl-CoA + Acetyl-CoA <=> 3-Oxopalmitoyl-CoA. Reaction R03991 (acaa2, hadhb, acaa1), as in step 4 of module M00087.
26. 3-Oxopalmitoyl-CoA <=> (S)-3-Hydroxyhexadecanoyl-CoA. Reaction R04737 (hadh, ehhadh, hadhab), as in step 3 of module M00087.
27. (S)-3-Hydroxyhexadecanoyl-CoA <=> trans-Hexadec-2-enoyl-CoA. Reaction R04738 (echs1, ehhadh, hadhab), as in step 2 of module M00087.
28. trans-Hexadec-2-enoyl-CoA => Palmitoyl-CoA. Palmitoyl-CoA + NADP+ <=> trans-Hexadec-2-enoyl-CoA + NADPH + H+ (R01278, EC 1.3.1.38). Catalysed by mitochondrial enoyl-[acyl-carrier protein] reductase / trans-2-enoyl-CoA reductase: 117468474, mecr.

[beta-Oxidation, peroxisome, VLCFA (module M00861, complete in this genome)]
1. (6Z,9Z,12Z,15Z,18Z,21Z)-Tetracosahexaenoyl-CoA => (2E,6Z,9Z,12Z,15Z,18Z,21Z)-Tetracosaheptaenoyl-CoA. (6Z,9Z,12Z,15Z,18Z,21Z)-Tetracosahexaenoyl-CoA + Oxygen <=> (2E,6Z,9Z,12Z,15Z,18Z,21Z)-Tetracosaheptaenoyl-CoA + Hydrogen peroxide (R07934, EC 1.3.3.6). Catalysed by acyl-CoA oxidase: acox1, acox3.
2. (2E,6Z,9Z,12Z,15Z,18Z,21Z)-Tetracosaheptaenoyl-CoA => (3R,6Z,9Z,12Z,15Z,18Z,21Z)-3-Hydroxytetracosahexaenoyl-CoA. (3R,6Z,9Z,12Z,15Z,18Z,21Z)-3-Hydroxytetracosahexaenoyl-CoA <=> (2E,6Z,9Z,12Z,15Z,18Z,21Z)-Tetracosaheptaenoyl-CoA + H2O (R07935, EC 4.2.1.119). Catalysed by (3R)-3-hydroxyacyl-CoA dehydrogenase / 3a,7a,12a-trihydroxy-5b-cholest-24-enoyl-CoA hydratase / enoyl-CoA hydratase 2: hsd17b4 (117472759).
3. (3R,6Z,9Z,12Z,15Z,18Z,21Z)-3-Hydroxytetracosahexaenoyl-CoA => (6Z,9Z,12Z,15Z,18Z,21Z)-3-Oxotetracosahexaenoyl-CoA. (3R,6Z,9Z,12Z,15Z,18Z,21Z)-3-Hydroxytetracosahexaenoyl-CoA + NAD+ <=> (6Z,9Z,12Z,15Z,18Z,21Z)-3-Oxotetracosahexaenoyl-CoA + NADH + H+ (R07936, EC 1.1.1.-). Catalysed by (3R)-3-hydroxyacyl-CoA dehydrogenase / 3a,7a,12a-trihydroxy-5b-cholest-24-enoyl-CoA hydratase / enoyl-CoA hydratase 2: hsd17b4.
4. (6Z,9Z,12Z,15Z,18Z,21Z)-3-Oxotetracosahexaenoyl-CoA => (4Z,7Z,10Z,13Z,16Z,19Z)-Docosahexaenoyl-CoA. (4Z,7Z,10Z,13Z,16Z,19Z)-Docosahexaenoyl-CoA + Acetyl-CoA <=> CoA + (6Z,9Z,12Z,15Z,18Z,21Z)-3-Oxotetracosahexaenoyl-CoA (R07937, EC 2.3.1.16, 2.3.1.176). Catalysed by acetyl-CoA acyltransferase 1: acaa1; sterol carrier protein 2: scp2a (117488901).
5. New starting compound: (6Z,9Z,12Z,15Z,18Z)-Tetracosapentaenoyl-CoA => (2E,6Z,9Z,12Z,15Z,18Z)-Tetracosahexaenoyl-CoA. (6Z,9Z,12Z,15Z,18Z)-Tetracosapentaenoyl-CoA + Oxygen <=> (2E,6Z,9Z,12Z,15Z,18Z)-Tetracosahexaenoyl-CoA + Hydrogen peroxide (R07950, EC 1.3.3.6). Catalysed by acyl-CoA oxidase: acox1, acox3.
6. (2E,6Z,9Z,12Z,15Z,18Z)-Tetracosahexaenoyl-CoA => (3R,6Z,9Z,12Z,15Z,18Z)-3-Hydroxytetracosapentaenoyl-CoA. (3R,6Z,9Z,12Z,15Z,18Z)-3-Hydroxytetracosapentaenoyl-CoA <=> (2E,6Z,9Z,12Z,15Z,18Z)-Tetracosahexaenoyl-CoA + H2O (R07951, EC 4.2.1.119). Catalysed by (3R)-3-hydroxyacyl-CoA dehydrogenase / 3a,7a,12a-trihydroxy-5b-cholest-24-enoyl-CoA hydratase / enoyl-CoA hydratase 2: hsd17b4.
7. (3R,6Z,9Z,12Z,15Z,18Z)-3-Hydroxytetracosapentaenoyl-CoA => (6Z,9Z,12Z,15Z,18Z)-3-Oxotetracosapentaenoyl-CoA. (3R,6Z,9Z,12Z,15Z,18Z)-3-Hydroxytetracosapentaenoyl-CoA + NAD+ <=> (6Z,9Z,12Z,15Z,18Z)-3-Oxotetracosapentaenoyl-CoA + NADH + H+ (R07952, EC 1.1.1.-). Catalysed by (3R)-3-hydroxyacyl-CoA dehydrogenase / 3a,7a,12a-trihydroxy-5b-cholest-24-enoyl-CoA hydratase / enoyl-CoA hydratase 2: hsd17b4.
8. (6Z,9Z,12Z,15Z,18Z)-3-Oxotetracosapentaenoyl-CoA => (4Z,7Z,10Z,13Z,16Z)-Docosapentaenoyl-CoA. (4Z,7Z,10Z,13Z,16Z)-Docosapentaenoyl-CoA + Acetyl-CoA <=> CoA + (6Z,9Z,12Z,15Z,18Z)-3-Oxotetracosapentaenoyl-CoA (R07953, EC 2.3.1.16, 2.3.1.176). Catalysed by acetyl-CoA acyltransferase 1: acaa1; sterol carrier protein 2: scp2a.

[Fatty acid biosynthesis, initiation (module M00082, complete in this genome)]
1. Acetyl-CoA => Malonyl-CoA. ATP + Acetyl-CoA + HCO3- <=> ADP + Orthophosphate + Malonyl-CoA (R00742, EC 6.4.1.2). Catalysed by acetyl-CoA carboxylase / biotin carboxylase 1: acaca (117500297).
2. Malonyl-CoA => Malonyl-[acyl-carrier protein]. Malonyl-CoA + Acyl-carrier protein <=> CoA + Malonyl-[acyl-carrier protein] (R01626, EC 2.3.1.39, 2.3.1.85). Catalysed by [acyl-carrier-protein] S-malonyltransferase: mcat (117485044); fatty acid synthase, animal type: fasn.
3. From the substrate of step 1: Acetyl-CoA => Acetyl-[acyl-carrier protein]. Acetyl-CoA + Acyl-carrier protein <=> CoA + Acetyl-[acyl-carrier protein] (R01624, EC 2.3.1.85). Catalysed by fatty acid synthase, animal type: fasn.
4. Acetyl-[acyl-carrier protein] + Malonyl-[acyl-carrier protein] => Acetoacetyl-[acp]. Reaction R04355 (fasn, oxsm), as in step 1 of module M00083.

[Further reactions]
Hexadecanoic acid => Palmitoyl-CoA. ATP + Hexadecanoic acid + CoA <=> AMP + Palmitoyl-CoA + Diphosphate (R01280, EC 6.2.1.3). Catalysed by long-chain-fatty-acid---CoA ligase: acsl5 (117473286), acsl4a (117475153), 117475262, acsl3a (117475898), acsl1a (117481699), acsl3b (117488415), acsl6 (117490392), acsl2 (117496797); long-chain-fatty-acid---CoA ligase: 117473030, 117473031, 117473085, 117473086, acsbg1 (117491283), acsbg2 (117495603).
Hexadecanoyl-[acp] => Hexadecanoic acid. Hexadecanoyl-[acp] + H2O <=> Acyl-carrier protein + Hexadecanoic acid (R01706, EC 2.3.1.85). Catalysed by fatty acid synthase, animal type: fasn.
Hexadecanoyl-[acp] => 3-Oxostearoyl-[acp]. Hexadecanoyl-[acp] + Malonyl-[acyl-carrier protein] <=> 3-Oxostearoyl-[acp] + Acyl-carrier protein + CO2 (R07762, EC 2.3.1.179, 2.3.1.199). Catalysed by 3-oxoacyl-[acyl-carrier-protein] synthase II: oxsm; elongation of very long chain fatty acids protein 6: 117470678, 117474012, elovl6 (117491452).
Palmitoyl-CoA => Hexadecanoic acid. Palmitoyl-CoA + H2O <=> CoA + Hexadecanoic acid (R01274, EC 3.1.2.22). Catalysed by palmitoyl-protein thioesterase: ppt2b (117477927), ppt1 (117478371), 117500493.
Palmitoyl-CoA => 3-Oxostearoyl-CoA. Malonyl-CoA + Palmitoyl-CoA <=> 3-Oxostearoyl-CoA + CoA + CO2 (R07758, EC 2.3.1.199). Catalysed by elongation of very long chain fatty acids protein 6: 117470678, 117474012, elovl6.
3-Oxostearoyl-CoA => 3-Hydroxyoctadecanoyl-CoA. 3-Oxostearoyl-CoA + NADPH + H+ <=> 3-Hydroxyoctadecanoyl-CoA + NADP+ (R07759, EC 1.1.1.330). Catalysed by 17beta-estradiol 17-dehydrogenase / very-long-chain 3-oxoacyl-CoA reductase: hsd17b12b (117471648), hsd20b2 (117490568), hsd17b12a (117497263).
3-Hydroxyoctadecanoyl-CoA => (2E)-Octadecenoyl-CoA. 3-Hydroxyoctadecanoyl-CoA <=> (2E)-Octadecenoyl-CoA + H2O (R07760, EC 4.2.1.134). Catalysed by very-long-chain (3R)-3-hydroxyacyl-CoA dehydratase: 117471778, hacd4 (117482689), hacd3 (117491389), hacd2 (117496087), hacd1 (117497117).
(2E)-Octadecenoyl-CoA => Stearoyl-CoA. (2E)-Octadecenoyl-CoA + NADPH + H+ <=> Stearoyl-CoA + NADP+ (R07761, EC 1.3.1.93). Catalysed by very-long-chain enoyl-CoA reductase: tecrb (117474617), 117484129, tecra (117493419).
Links Stearoyl-CoA and Oleoyl-CoA. Stearoyl-CoA + 2 Ferrocytochrome b5 + Oxygen + 2 H+ <=> Oleoyl-CoA + 2 Ferricytochrome b5 + 2 H2O (R02222, EC 1.14.19.1). Catalysed by stearoyl-CoA desaturase (Delta-9 desaturase): scd (117473556), scdb (117499580).
Linoleoyl-CoA => gamma-Linolenoyl-CoA. Linoleoyl-CoA + 2 Ferrocytochrome b5 + Oxygen + 2 H+ <=> gamma-Linolenoyl-CoA + 2 Ferricytochrome b5 + 2 H2O (R03814, EC 1.14.19.3). Catalysed by acyl-CoA 6-desaturase (Delta-6 desaturase): fads2 (117491472).
(9Z,12Z,15Z)-Octadecatrienoyl-CoA => (6Z,9Z,12Z,15Z)-Octadecatetraenoyl-CoA. (9Z,12Z,15Z)-Octadecatrienoyl-CoA + 2 Ferrocytochrome b5 + Oxygen + 2 H+ <=> (6Z,9Z,12Z,15Z)-Octadecatetraenoyl-CoA + 2 Ferricytochrome b5 + 2 H2O (R07933, EC 1.14.19.3). Catalysed by acyl-CoA 6-desaturase (Delta-6 desaturase): fads2.
Oleoyl-CoA => (6Z,9Z)-Octadecadienoyl-CoA. Oleoyl-CoA + 2 Ferrocytochrome b5 + Oxygen + 2 H+ <=> (6Z,9Z)-Octadecadienoyl-CoA + 2 Ferricytochrome b5 + 2 H2O (R12167, EC 1.14.19.3). Catalysed by acyl-CoA 6-desaturase (Delta-6 desaturase): fads2.
L-Palmitoylcarnitine => Palmitoyl-CoA. Palmitoyl-CoA + L-Carnitine <=> CoA + L-Palmitoylcarnitine (R01923, EC 2.3.1.21). Catalysed by carnitine O-palmitoyltransferase 1, liver isoform: 117473962, cpt1ab (117491551), cpt1b (117491614), 117493933; carnitine O-palmitoyltransferase 2: cpt2 (117490933).
(9Z,12Z,15Z,18Z,21Z)-Tetracosapentaenoyl-CoA => (6Z,9Z,12Z,15Z,18Z,21Z)-Tetracosahexaenoyl-CoA. (9Z,12Z,15Z,18Z,21Z)-Tetracosapentaenoyl-CoA + 2 Ferrocytochrome b5 + Oxygen + 2 H+ <=> (6Z,9Z,12Z,15Z,18Z,21Z)-Tetracosahexaenoyl-CoA + 2 Ferricytochrome b5 + 2 H2O (R11110, EC 1.14.19.3). Catalysed by acyl-CoA 6-desaturase (Delta-6 desaturase): fads2.
(9Z,12Z,15Z,18Z)-Tetracosatetraenoyl-CoA => (6Z,9Z,12Z,15Z,18Z)-Tetracosapentaenoyl-CoA. (9Z,12Z,15Z,18Z)-Tetracosatetraenoyl-CoA + 2 Ferrocytochrome b5 + Oxygen + 2 H+ <=> (6Z,9Z,12Z,15Z,18Z)-Tetracosapentaenoyl-CoA + 2 Ferricytochrome b5 + 2 H2O (R11111, EC 1.14.19.3). Catalysed by acyl-CoA 6-desaturase (Delta-6 desaturase): fads2.
Icosenoyl-CoA => (8Z,11Z)-Icosadienoyl-CoA. Icosenoyl-CoA + 2 Ferrocytochrome b5 + Oxygen + 2 H+ <=> (8Z,11Z)-Icosadienoyl-CoA + 2 Ferricytochrome b5 + 2 H2O (R12168, EC 1.14.19.3). Catalysed by acyl-CoA 6-desaturase (Delta-6 desaturase): fads2.
(11Z,14Z,17Z)-Icosatrienoyl-CoA => (8Z,11Z,14Z,17Z)-Icosatetraenoyl-CoA. (11Z,14Z,17Z)-Icosatrienoyl-CoA + 2 Ferrocytochrome b5 + Oxygen + 2 H+ <=> (8Z,11Z,14Z,17Z)-Icosatetraenoyl-CoA + 2 Ferricytochrome b5 + 2 H2O (R12170, EC 1.14.19.3). Catalysed by acyl-CoA 6-desaturase (Delta-6 desaturase): fads2.
(11Z,14Z)-Icosadienoyl-CoA => 8,11,14-Eicosatrienoyl-CoA. (11Z,14Z)-Icosadienoyl-CoA + 2 Ferrocytochrome b5 + Oxygen + 2 H+ <=> 8,11,14-Eicosatrienoyl-CoA + 2 Ferricytochrome b5 + 2 H2O (R12171, EC 1.14.19.3). Catalysed by acyl-CoA 6-desaturase (Delta-6 desaturase): fads2.
Malonate => Malonyl-CoA. ATP + Malonate + CoA <=> AMP + Diphosphate + Malonyl-CoA (R12300, EC 6.2.1.76, 6.2.1.-). Catalysed by malonyl-CoA/methylmalonyl-CoA synthetase: acsf3 (117471183).

[Other genes on the map]
elovl5 (117499491): elongation of very long chain fatty acids protein 5 [K10244; EC 2.3.1.199]
elovl1a (117488744): elongation of very long chain fatty acids protein 1a [K10247; EC 2.3.1.199]
elovl1b (117495223): elongation of very long chain fatty acids protein 1b [K10247; EC 2.3.1.199]
elovl4a (117480378): elongation of very long chain fatty acids protein 4a [K10249; EC 2.3.1.199]
elovl8a (117488607): ELOVL fatty acid elongase 8a [K10249; EC 2.3.1.199]
117492218: elongation of very long chain fatty acids protein 4-like [K10249; EC 2.3.1.199]
117495409: elongation of very long chain fatty acids protein 4-like [K10249; EC 2.3.1.199]
117495410: elongation of very long chain fatty acids protein 4-like [K10249; EC 2.3.1.199]
elovl7a (117472738): elongation of very long chain fatty acids protein 7a [K10250; EC 2.3.1.199]
hsd17b8 (117477505): estradiol 17-beta-dehydrogenase 8 [K13370; EC 1.1.1.62, 1.1.1.239]

[Modules complete in this genome]
beta-Oxidation, acyl-CoA synthesis (M00086)
Fatty acid elongation in endoplasmic reticulum (M00415)
Fatty acid biosynthesis, initiation (M00082)
Fatty acid biosynthesis, elongation (M00083)
Fatty acid elongation in mitochondria (M00085)
beta-Oxidation (M00087)
beta-Oxidation, peroxisome, VLCFA (M00861)
